One subsystem of PlantCoreMetabolism v2.0.0 (cropsinsilico/tissue-specific-FBA-models), a genome-scale metabolic model of an organism or community that the file does not name: 3 reactions.

reaction | equation | compartment | EC | gene rule | PMID
ACETOOHBUTSYN-RXN:Acetolactate synthase | 2-OXOBUTANOATE + Pyruvate + H+ => CARBON-DIOXIDE + 2-ACETO-2-HYDROXY-BUTYRATE | plastid | 2.2.1.6 | - | -
ACETOOHBUTREDUCTOISOM-RXN:Ketol-acid reductoisomerase | NADPH + 2-ACETO-2-HYDROXY-BUTYRATE + H+ => 1-KETO-2-METHYLVALERATE + NADP | plastid | 1.1.1.86 | - | -
DIHYDROXYMETVALDEHYDRAT-RXN:Dihydroxy-acid dehydratase | 1-KETO-2-METHYLVALERATE => H2O + 2-KETO-3-METHYL-VALERATE | plastid | 4.2.1.9 | - | -

Subsystem: isoleucinebiosynthesisI(fromthreonine), isoleucinebiosynthesisIV